One subsystem of 47715.1833 (emmamglass/ProbioticsAndWomensHealth), a genome-scale metabolic model of Lacticaseibacillus rhamnosus: 6 reactions and 3 genes.
The model file names no subsystems; reactions are grouped by the subsystem or pathway that their identifiers have in BiGG, VMH, KEGG or MetaCyc, so a group may be only a fragment of its pathway.
Identifiers like lra:LRHK_1507 are KEGG genes, often of other species, which seem to stand in for this genome's matching genes.

1. 2-Hydroxy-5-Methyl-Cis,Cis-Muconate 2-Oxo-5-Methyl-Cis-Muconate Isomerase, EC 5.3.2.-
   2-Hydroxy-5-methyl-cis,cis-muconate ⇌ 2-Oxo-5-methyl-cis-muconate  (cytosol)
   Genes: lra:LRHK_1507

2. 4-Methylbenzyl alcohol:NAD+ oxidoreductase, EC 1.1.1.90
   4-Tolylcarbinol + NAD ⇌ p-Tolualdehyde + NADH + H+  (cytosol)
   Genes: lro:LOCK900_2674

3. rxn03650, EC 1.1.1.90
   2-Methylbenzyl alcohol + NAD ⇌ o-Tolualdehyde + NADH + H+  (cytosol)
   Genes: lro:LOCK900_2674

4. Benzyl alcohol dehydrogenase, EC 1.1.1.90
   3-methylbenzylalcohol + NAD ⇌ m-Tolualdehyde + NADH + H+  (cytosol)
   Genes: lro:LOCK900_2674

5. 4-Methylcatechol:oxygen 2,3-oxidoreductase(decyclizing), EC 1.13.11.2
   4-Methylcatechol + O2 → 2-Hydroxy-5-methyl-cis,cis-muconic semialdehyde + H+  (cytosol)
   Genes: lro:LOCK900_1130

6. 3-Methylcatechol:oxygen 2,3-oxidoreductase(decyclizing), EC 1.13.11.2
   3-Methylcatechol + O2 → 2-Hydroxy-6-oxo-hept-2,4-dienoate + H+  (cytosol)
   Genes: lro:LOCK900_1130

Subsystem: Xylene degradation